AGORA2 Campylobacter coli 2698: Xenobiotics metabolism
Organism: Campylobacter coli 2698
23 reactions and 15 genes.

1. alcophosphamide:NAD+ oxidoreductase
   Aldophosphamide + H+ + NADH ⇌ Alcophosphamide + NAD+  (cytosol)
   Genes: WP_002799274.1 or CCO117_RS06535

2. 2-carboxybenzaldehyde dehydrogenase
   H2O + NAD+ + o-Formylbenzoic acid ⇌ 2 H+ + NADH + Phthalate  (cytosol)
   Genes: CCO117_RS03320 or WP_002783302.1

3. cyclohexane-1,2-dione acylhydrolase (decyclizing)
   6-Oxohexanoate + H+ ⇌ Cyclohexan-1,2-dione + H2O  (cytosol)
   Genes: FOC43_RS07425

4. cis-3-Chloro-2-propene-1-ol:NAD+ oxidoreductase
   cis-3-Chloro-2-propene-1-ol + NAD+ ⇌ cis-3-Chloroallyl aldehyde + H+ + NADH  (cytosol)
   Genes: CCO117_RS06535 or WP_002799274.1

5. 5,6-dihydro-5-fluorouracil amidohydrolase
   5,6-Dihydro-5-fluorouracil + H2O ⇌ alpha-Fluoro-beta-ureidopropionic acid + H+  (cytosol)
   Genes: CCO117_RS07315

6. formaldehyde:NAD+ oxidoreductase (mycothiol-formylating)
   formaldehyde + Mycothiol + NAD+ ⇌ H+ + NADH + S-Formylmycothiol  (cytosol)
   Genes: CCO117_RS03320 or WP_002783302.1

7. 5-fluorouridine monophosphate:diphosphate phospho-alpha-D-ribosyl-transferase
   5-Fluorouracil + H+ + 5-Phospho-alpha-D-ribose 1-diphosphate ⇌ 5-Fluorouridine monophosphate + Diphosphate  (cytosol)
   Genes: CCO117_RS00450 or WP_002799411.1

8. ATP:guanidinoethyyl-methyl-phosphate phosphotransferase
   ATP + Guanidinoethyl methyl phosphate ⇌ ADP + H+ + N-Phosphoguanidinoethyl methyl phosphate  (cytosol)
   Genes: CCO117_RS03510

9. Trichloroethanol:NAD+ Oxidoreductase, EC 1.1.1.1
   Chloral Hydrate + H+ + NADH → Trichloroethanol + H2O + NAD+  (cytosol)
   Genes: WP_002799274.1 or CCO117_RS06535

10. 4-Hydroxymethylsalicylaldehyde: NAD+ Oxidoreductase
   2-Hydroxy-4-hydroxymethyl-benzaldehyde + H2O + NAD+ ⇌ 4-Hydroxymethylsalicylate + 2 H+ + NADH  (cytosol)
   Genes: WP_002783302.1 or CCO117_RS03320

11. 1-Hydroxy-2-naphthaldehyde: NAD+ Oxidoreductase
   1-Hydroxy-2-naphthaldehyde + H2O + NAD+ ⇌ 1-Hydroxy-2-naphthoate + 2 H+ + NADH  (cytosol)
   Genes: WP_002783302.1 or CCO117_RS03320

12. 4-hydroxy-5-phenyltetrahydro-1,3-oxazin-2-one:NAD+ oxidoreductase
   4-Hydroxy-5-phenyltetrahydro-1,3-oxazin-2-one + NAD+ ⇌ 5-Phenyl-1,3-oxazinane-2,4-dione + H+ + NADH  (cytosol)
   Genes: WP_002799274.1 or CCO117_RS06535

13. ATP:5-methyldeoxycytidine-5-phosphate phosphotransferase
   ATP + Deoxy-5-methylcytidylate ⇌ 5-Methyldeoxycytidine diphosphate + ADP  (cytosol)
   Genes: pyrH

14. 3-Methylsalicylaldehyde: NAD+ Oxidoreductase
   H2O + 2-Hydroxy-3-methylbenzaldehyde + NAD+ ⇌ 3-Methylsalicylate + 2 H+ + NADH  (cytosol)
   Genes: CCO117_RS03320 or WP_002783302.1

15. 1-Naphthaldehyde: NAD+ Oxidoreductase
   1-Naphthaldehyde + H2O + NAD+ ⇌ alpha-Naphthoic acid + 2 H+ + NADH  (cytosol)
   Genes: CCO117_RS03320 or WP_002783302.1

16. 2-Naphthaldehyde: NAD+ Oxidoreductase
   2-Naphthaldehyde + H2O + NAD+ ⇌ beta-Naphthoic acid + 2 H+ + NADH  (cytosol)
   Genes: CCO117_RS03320 or WP_002783302.1

17. Penicillin hydrolase
   H2O + Penicillin ⇌ H+ + Penicilloic acid  (cytosol)
   Genes: CCO117_RS07315

18. Pentanamide amidohydrolase
   H2O + Pentanamide ⇌ Valeric Acid + Ammonium  (cytosol)
   Genes: WP_002779515.1 or pxpB

19. Penicillin G Hydrolase
   H2O + Penicillin G → Benzylpenicilloic acid + H+  (cytosol)
   Genes: CCO117_RS07315

20. 2-phenyl-1,3-propanediol monocarbamate:NAD+ oxidoreductase
   2-Phenyl-1,3-propanediol monocarbamate + NAD+ ⇌ 3-Carbamoyl-2-phenylpropionaldehyde + H+ + NADH  (cytosol)
   Genes: WP_002799274.1 or CCO117_RS06535

21. trans-3-Chloro-2-propene-1-ol:NAD+ oxidoreductase
   NAD+ + trans-3-Chloro-2-propene-1-ol ⇌ H+ + NADH + trans-3-Chloroallyl aldehyde  (cytosol)
   Genes: CCO117_RS06535 or WP_002799274.1

22. 6-thioinosine 5-monophosphate:NAD+ oxidoreductase
   6-Thioinosine 5-monophosphate + H2O + NAD+ ⇌ 6-Thioxanthine 5-monophosphate + H+ + NADH  (cytosol)
   Genes: WP_002799261.1

23. ATP:viomycin O-phosphotransferase
   ATP + Viomycin ⇌ ADP + H+ + O-Phosphoviomycin  (cytosol)
   Genes: WP_002799333.1 or CCO117_RS01055

Genes: WP_002799274.1, CCO117_RS06535, CCO117_RS03320, WP_002783302.1, FOC43_RS07425, CCO117_RS07315, CCO117_RS00450, WP_002799411.1, CCO117_RS03510, pyrH, WP_002779515.1, pxpB, WP_002799261.1, WP_002799333.1, CCO117_RS01055